490.259 (emmamglass/ProbioticsAndWomensHealth): genome-scale metabolic model of Neisseria sicca
File 490.259.sbml in the GitHub repository emmamglass/ProbioticsAndWomensHealth.

The model has 1063 reactions, 1172 metabolites and 739 genes. Metabolites by compartment: cytosol 1127, extracellular 45.
The model file names no subsystems; reactions are grouped by the subsystem or pathway that their identifiers have in BiGG, VMH, KEGG or MetaCyc, so a group may be only a fragment of its pathway.

Subsystems (reactions, genes):
- Reactions with no subsystem: 105, 97
- Purine metabolism: 67, 75
- Exchange and demand reactions: 46, 0
- Pyrimidine metabolism: 40, 40
- Fatty acid biosynthesis: 39, 15
- Transport: 38, 0
- Cysteine and methionine metabolism: 27, 29
- Glycolysis / Gluconeogenesis: 24, 37
- Arginine and proline metabolism: 23, 21
- Porphyrin and chlorophyll metabolism: 22, 30
- Glycerophospholipid metabolism: 22, 15
- Metabolism of xenobiotics by cytochrome P450: 20, 7
- Lipopolysaccharide biosynthesis: 20, 24
- Alanine, aspartate and glutamate metabolism: 20, 27
- Phenylalanine, tyrosine and tryptophan biosynthesis: 19, 22
- Pentose phosphate pathway: 18, 21
- Glycine, serine and threonine metabolism: 18, 25
- Ubiquinone and other terpenoid-quinone biosynthesis: 18, 20
- Folate biosynthesis: 17, 15
- Valine, leucine and isoleucine biosynthesis: 17, 12
- Nicotinate and nicotinamide metabolism: 15, 24
- One carbon pool by folate: 15, 14
- Valine, leucine and isoleucine degradation: 14, 8
- Terpenoid backbone biosynthesis: 13, 10
- Citrate cycle (TCA cycle): 12, 20
- Pantothenate and CoA biosynthesis: 12, 14
- Amino sugar and nucleotide sugar metabolism: 12, 14
- Pyruvate metabolism: 12, 16
- Glutathione metabolism: 11, 12
- Lysine biosynthesis: 10, 14
- Histidine metabolism: 10, 13
- Riboflavin metabolism: 10, 8
- Fructose and mannose metabolism: 9, 10
- Vitamin B6 metabolism: 9, 7
- Starch and sucrose metabolism: 9, 9
- Steroid hormone biosynthesis: 9, 2
- Tryptophan metabolism: 8, 8
- Peptidoglycan biosynthesis: 8, 10
- Thiamine metabolism: 8, 9
- Methane metabolism: 8, 12
- Nitrogen metabolism: 8, 13
- Glyoxylate and dicarboxylate metabolism: 8, 19
- Propanoate metabolism: 7, 9
- Fatty Acid Degradation: 7, 9
- Streptomycin biosynthesis: 7, 9
- Fatty acid elongation: 7, 1
- Phenylalanine metabolism: 7, 13
- Sulfur metabolism: 6, 6
- Tyrosine metabolism: 6, 7
- Biotin metabolism: 6, 6
- Glucosinolate biosynthesis: 6, 1
- Cyanoamino acid metabolism: 5, 4
- Chloroalkane and chloroalkene degradation: 5, 7
- Selenocompound metabolism: 5, 17
- Drug metabolism - other enzymes: 5, 5
- beta-Alanine metabolism: 5, 6
- Chlorocyclohexane and chlorobenzene degradation: 5, 3
- Aminobenzoate degradation: 4, 5
- Drug metabolism - cytochrome P450: 4, 7
- Toluene degradation: 4, 5
- Monoterpenoid biosynthesis: 4, 1
- Phenylpropanoid biosynthesis: 4, 5
- Butanoate metabolism: 4, 3
- Inositol phosphate metabolism: 4, 4
- Taurine and hypotaurine metabolism: 3, 5
- Retinol metabolism: 3, 4
- fatty acid beta-oxidation II (peroxisome): 3, 3
- Nitrotoluene degradation: 3, 2
- Glycerolipid metabolism: 3, 5
- D-Glutamine and D-glutamate metabolism: 3, 5
- Limonene and pinene degradation: 3, 3
- Pentose and glucuronate interconversions: 3, 3
- Carotenoid biosynthesis: 3, 2
- Ether lipid metabolism: 3, 2
- Styrene degradation: 2, 3
- Naphthalene degradation: 2, 4
- molybdenum cofactor biosynthesis: 2, 7
- Benzoate degradation: 2, 2
- D-Alanine metabolism: 2, 3
- Caprolactam degradation: 2, 3
- Galactose metabolism: 2, 4
- Puromycin biosynthesis: 2, 1
- Aminoacyl-tRNA biosynthesis: 2, 3
- Arachidonic acid metabolism: 2, 1
- Fluorobenzoate degradation: 2, 3
- Biosynthesis of ansamycins: 2, 2
- Ascorbate and aldarate metabolism: 2, 2
- Carbon fixation in photosynthetic organisms: 2, 2
- pyoverdine I biosynthesis: 2, 0
- superpathway of cytosolic glycolysis (plants), pyruvate dehydrogenase and TCA cycle: 1, 5
- Biosynthesis of unsaturated fatty acids: 1, 3
- Butirosin and neomycin biosynthesis: 1, 2
- S-methyl-5'-thioadenosine degradation III: 1, 1
- superpathway of seleno-compound metabolism: 1, 2
- enterobacterial common antigen biosynthesis: 1, 1
- C5-Branched dibasic acid metabolism: 1, 2
- pyruvate fermentation to acetate and lactate I: 1, 6
- Steroid degradation: 1, 1
- Kdo transfer to lipid IVA III (Chlamydia): 1, 3
- Glycosphingolipid biosynthesis - ganglio series: 1, 2
- Xylene degradation: 1, 1
- unsaturated, even numbered fatty acid beta-oxidation: 1, 1
- Lysine degradation: 1, 1
- glycerol degradation V: 1, 1
- Phosphonate and phosphinate metabolism: 1, 1
- cyanate degradation: 1, 5
- Penicillin and cephalosporin biosynthesis: 1, 1
- Biosynthesis of type II polyketide backbone: 1, 1
- Lipoic acid metabolism: 1, 1
- Sphingolipid metabolism: 1, 1
- superpathway of (Kdo)2-lipid A biosynthesis: 1, 1
- mevalonate pathway II (archaea): 1, 0
- L-methionine biosynthesis IV (archaea): 1, 0
- superpathway of fatty acid biosynthesis initiation (E. coli): 1, 0
- L-leucine degradation I: 1, 0
- 9-decynoate biosynthesis: 1, 0
- rubber biosynthesis: 1, 0
- iron reduction and absorption: 1, 0
- nitrate reduction I (denitrification): 1, 0
- L-lysine biosynthesis I: 1, 0
- poly(ribitol phosphate) wall teichoic acid biosynthesis I (B. subtilis): 1, 0
- oleoresin monoterpene volatiles biosynthesis: 1, 0
- assimilatory sulfate reduction II: 1, 0
- nitrite-dependent anaerobic methane oxidation: 1, 0
- 1,3-propanediol biosynthesis (engineered): 1, 0

Biomass reaction Biomass Reaction: 0.4 Protein biosynthesis + 0.15 RNA transcription + 0.05 DNA replication + 0.05 Lipid + 0.2 Cell Wall polymer + 0.2 Cofactor Pool + 20 H2O + 20 ATP => Biomass + 20 ADP + 20 Phosphate